EMBL GEMs Clostridium phoceensis GD3: Glycine and Serine Metabolism
Organism: Clostridium phoceensis GD3
8 reactions and 10 genes.
The model file names no subsystems; reactions are grouped by the subsystem or pathway that their identifiers have in BiGG, VMH, KEGG or MetaCyc, so a group may be only a fragment of its pathway.

reaction | equation | compartment | EC | gene rule | PMID
Alanine glyoxylate aminotransferase  irreversible | L-Alanine + Glyoxylate ⇌ Glycine + Pyruvate | cytosol | 2.6.1.44 | - | -
Glycine hydroxymethyltransferase, reversible | L-Serine + 5,6,7,8-Tetrahydrofolate ⇌ Glycine + H2O + 5,10-Methylenetetrahydrofolate | cytosol | 2.1.2.1 | WP_050624037.1 | -
Glycine C-acetyltransferase | Acetyl-CoA + Glycine ⇌ L-2-Amino-3-oxobutanoate + CoA | cytosol | 2.3.1.37 | - | -
Glycerate kinase | ATP + (R)-Glycerate → D-Glycerate 2-phosphate + ADP + H+ | cytosol | 2.7.1.31 | - | -
Phosphoglycerate dehydrogenase | 3-Phospho-D-glycerate + NAD+ → 3-Phosphohydroxypyruvate + H+ + NADH | cytosol | 1.1.1.95 | WP_050622926.1 or WP_050623365.1 or WP_050623522.1 or WP_050624900.1 | -
Phosphoserine transaminase | 3-Phosphohydroxypyruvate + L-Glutamate → 2-Oxoglutarate + O-Phospho-L-serine | cytosol | 2.6.1.52 | WP_050623367.1 | -
Phosphoserine phosphatase (L-serine) | H2O + O-Phospho-L-serine → Phosphate + L-Serine | cytosol | 3.1.3.3 | WP_050622929.1 | -
L-serine deaminase | L-Serine → Ammonium + Pyruvate | cytosol | 4.3.1.19 | WP_050623503.1 or (WP_050623442.1 and WP_050625404.1) | -